1,3-propanediol biosynthesis (engineered) in an organism or community that the file does not name
Subsystem of Cecum.out.p_ctg.gfa.seq.fa.len.circular.fa.009 (ParkinsonLab/ChickenGIT_modeling), a genome-scale metabolic model of an organism or community that the file does not name. It holds 25 reactions and 4 genes.

1. D-glucose-6-phosphate aldose-ketose-isomerase (rxn00558_c0), EC 5.3.1.9
   D-glucose-6-phosphate ⇌ D-fructose-6-phosphate  (cytosol)
   Genes: Cecum_out_p_ctg_gfa_seq_fa_len_circular__1181639_1182943

2. ATP:D-fructose-6-phosphate 1-phosphotransferase (rxn00545_c0), EC 2.7.1.11
   ATP + D-fructose-6-phosphate → H+ + ADP + D-fructose-1,6-bisphosphate  (cytosol)
   Genes: Cecum_out_p_ctg_gfa_seq_fa_len_circular__128922_127786

3. D-fructose-1,6-bisphosphate D-glyceraldehyde-3-phosphate-lyase (glycerone-phosphate-forming) (rxn00786_c0), EC 4.1.2.13, 4.1.2.7
   D-fructose-1,6-bisphosphate ⇌ Glycerone-phosphate + Glyceraldehyde3-phosphate  (cytosol)
   Genes: Cecum_out_p_ctg_gfa_seq_fa_len_circular__1619947_1620879

4. sn-Glycerol-3-phosphate:NAD+ 2-oxidoreductase (rxn00611_c0), EC 1.1.1.8
   H+ + NADH + Glycerone-phosphate → NAD + Glycerol-3-phosphate  (cytosol)
   Genes: Cecum_out_p_ctg_gfa_seq_fa_len_circular__49964_48984

5. Sedoheptulose 1,7-bisphosphate D-glyceraldehyde-3-phosphate-lyase (rxn01334_c0), EC 4.1.2.13, 4.1.2.7
   Sedoheptulose 1,7-bisphosphate ⇌ Glycerone-phosphate + D-Erythrose4-phosphate  (cytosol)
   Genes: Cecum_out_p_ctg_gfa_seq_fa_len_circular__1619947_1620879

6. D-Fructose 1-phosphate D-glyceraldehyde-3-phosphate-lyase (rxn01870_c0), EC 4.1.2.13, 4.1.2.7
   D-fructose-1-phosphate ⇌ Glycerone-phosphate + D-Glyceraldehyde  (cytosol)
   Genes: Cecum_out_p_ctg_gfa_seq_fa_len_circular__1619947_1620879

7. beta-D-fructose-1,6-bisphosphate D-glyceraldehyde-3-phosphate-lyase (glycerone-phosphate-forming) (rxn15116_c0), EC 4.1.2.13, 4.1.2.7
   1,6-di-O-phosphonato-beta-D-fructofuranose ⇌ Glycerone-phosphate + Glyceraldehyde3-phosphate  (cytosol)
   Genes: Cecum_out_p_ctg_gfa_seq_fa_len_circular__1619947_1620879

8. CTP:D-fructose-6-phosphate 1-phosphotransferase (rxn00554_c0), EC 2.7.1.11
   CTP + D-fructose-6-phosphate → H+ + CDP + D-fructose-1,6-bisphosphate  (cytosol)
   Genes: Cecum_out_p_ctg_gfa_seq_fa_len_circular__128922_127786

9. UTP:D-fructose-6-phosphate 1-phosphotransferase (rxn00556_c0), EC 2.7.1.11
   UTP + D-fructose-6-phosphate → H+ + UDP + D-fructose-1,6-bisphosphate  (cytosol)
   Genes: Cecum_out_p_ctg_gfa_seq_fa_len_circular__128922_127786

10. ITP:D-fructose-6-phosphate 1-phosphotransferase (rxn00557_c0), EC 2.7.1.11
   ITP + D-fructose-6-phosphate → H+ + IDP + D-fructose-1,6-bisphosphate  (cytosol)
   Genes: Cecum_out_p_ctg_gfa_seq_fa_len_circular__128922_127786

11. beta-D-Glucose 6-phosphate ketol-isomerase (rxn02380_c0), EC 5.3.1.9
   beta-D-Glucose 6-phosphate ⇌ D-fructose-6-phosphate  (cytosol)
   Genes: Cecum_out_p_ctg_gfa_seq_fa_len_circular__1181639_1182943

12. ATP:Sedoheptulose 7-phosphate 1-phosphotransferase (rxn01343_c0), EC 2.7.1.11
   ATP + Sedoheptulose7-phosphate → H+ + ADP + Sedoheptulose 1,7-bisphosphate  (cytosol)
   Genes: Cecum_out_p_ctg_gfa_seq_fa_len_circular__128922_127786

13. CTP:Sedoheptulose 7-phosphate 1-phosphotransferase (rxn01346_c0), EC 2.7.1.11
   CTP + Sedoheptulose7-phosphate → H+ + CDP + Sedoheptulose 1,7-bisphosphate  (cytosol)
   Genes: Cecum_out_p_ctg_gfa_seq_fa_len_circular__128922_127786

14. UTP:Sedoheptulose 7-phosphate 1-phosphotransferase (rxn01347_c0), EC 2.7.1.11
   UTP + Sedoheptulose7-phosphate → H+ + UDP + Sedoheptulose 1,7-bisphosphate  (cytosol)
   Genes: Cecum_out_p_ctg_gfa_seq_fa_len_circular__128922_127786

15. ITP:Sedoheptulose 7-phosphate 1-phosphotransferase (rxn01348_c0), EC 2.7.1.11
   ITP + Sedoheptulose7-phosphate → H+ + IDP + Sedoheptulose 1,7-bisphosphate  (cytosol)
   Genes: Cecum_out_p_ctg_gfa_seq_fa_len_circular__128922_127786

16. alpha-D-Glucose 6-phosphate ketol-isomerase (rxn01977_c0), EC 5.3.1.9
   D-glucose-6-phosphate ⇌ beta-D-Glucose 6-phosphate  (cytosol)
   Genes: Cecum_out_p_ctg_gfa_seq_fa_len_circular__1181639_1182943

17. ATP:D-tagatose-6-phosphate 1-phosphotransferase (rxn02314_c0), EC 2.7.1.11
   ATP + D-Tagatose 6-phosphate → H+ + ADP + D-Tagatose 1,6-biphosphate  (cytosol)
   Genes: Cecum_out_p_ctg_gfa_seq_fa_len_circular__128922_127786

18. CTP:D-Tagatose 6-phosphate 1-phosphotransferase (rxn02315_c0), EC 2.7.1.11
   CTP + D-Tagatose 6-phosphate → H+ + CDP + D-Tagatose 1,6-biphosphate  (cytosol)
   Genes: Cecum_out_p_ctg_gfa_seq_fa_len_circular__128922_127786

19. UTP:D-Tagatose 6-phosphate 1-phosphotransferase (rxn02316_c0), EC 2.7.1.11
   UTP + D-Tagatose 6-phosphate → H+ + UDP + D-Tagatose 1,6-biphosphate  (cytosol)
   Genes: Cecum_out_p_ctg_gfa_seq_fa_len_circular__128922_127786

20. ITP:D-Tagatose 6-phosphate 1-phosphotransferase (rxn02317_c0), EC 2.7.1.11
   ITP + D-Tagatose 6-phosphate → H+ + IDP + D-Tagatose 1,6-biphosphate  (cytosol)
   Genes: Cecum_out_p_ctg_gfa_seq_fa_len_circular__128922_127786

21. alpha-D-Glucose 6-phosphate ketol-isomerase (rxn15364_c0), EC 5.3.1.9
   6-O-phosphonato-alpha-D-glucopyranose ⇌ 6-O-phosphonato-beta-D-fructofuranose  (cytosol)
   Genes: Cecum_out_p_ctg_gfa_seq_fa_len_circular__1181639_1182943

22. CTP:D-fructose-6-phosphate 1-phosphotransferase (rxn15063_c0), EC 2.7.1.11
   CTP + 6-O-phosphonato-beta-D-fructofuranose → H+ + CDP + 1,6-di-O-phosphonato-beta-D-fructofuranose  (cytosol)
   Genes: Cecum_out_p_ctg_gfa_seq_fa_len_circular__128922_127786

23. UTP:D-fructose-6-phosphate 1-phosphotransferase (rxn15065_c0), EC 2.7.1.11
   UTP + 6-O-phosphonato-beta-D-fructofuranose → H+ + UDP + 1,6-di-O-phosphonato-beta-D-fructofuranose  (cytosol)
   Genes: Cecum_out_p_ctg_gfa_seq_fa_len_circular__128922_127786

24. ITP:D-fructose-6-phosphate 1-phosphotransferase (rxn15066_c0), EC 2.7.1.11
   ITP + 6-O-phosphonato-beta-D-fructofuranose → H+ + IDP + 1,6-di-O-phosphonato-beta-D-fructofuranose  (cytosol)
   Genes: Cecum_out_p_ctg_gfa_seq_fa_len_circular__128922_127786

25. ATP:D-fructose-6-phosphate 1-phosphotransferase (rxn15493_c0), EC 2.7.1.11
   ATP + 6-O-phosphonato-beta-D-fructofuranose → H+ + ADP + 1,6-di-O-phosphonato-beta-D-fructofuranose  (cytosol)
   Genes: Cecum_out_p_ctg_gfa_seq_fa_len_circular__128922_127786